Lipopolysaccharide biosynthesis in Escherichia coli O157 H7 str EC1212
Subsystem of AGORA2 Escherichia coli O157 H7 str EC1212, a genome-scale metabolic model of Escherichia coli O157 H7 str EC1212, version 2.01. It holds 30 reactions and 22 genes.

- D-Arabinose 5-phosphate + H2O + Phosphoenolpyruvate ⇌ 3-Deoxy-D-manno-octulosonate 8-phosphate + phosphate in the cytosol. 3-deoxy-D-manno-octulosonic-acid 8-phosphate synthease, reversible (EC 2.5.1.55), encoded by ECOD_RS00950. MetaNetX MNXR3176.
- H2O + 3-Deoxy-D-manno-octulosonate 8-phosphate → 3-Deoxy-D-manno-2-octulosonate + phosphate in the cytosol. 3-deoxy-manno-octulosonate-8-phosphatase (EC 3.1.3.45), encoded by ECOD_RS04425. MetaNetX MNXR3175.
- CTP + 3-Deoxy-D-manno-2-octulosonate → CMP-3-deoxy-D-manno-octulosonate + Diphosphate in the cytosol. 3-deoxy-manno-octulosonate cytidylyltransferase (EC 2.7.7.38), encoded by ECOD_RS22380. MetaNetX MNXR69298.
- CMP-3-deoxy-D-manno-octulosonate + KDO-lipid IV(A) ⇌ CMP + H+ + KDO(2)-lipid IV(A) in the cytosol. 3-deoxy-D-manno-octulosonic acid transferase (EC 2.4.99.13), no gene assigned. MetaNetX MNXR3620.
- Dodecanoyl-ACP (n-C12:0ACP) + KDO(2)-lipid IV(A) → acyl carrier protein + KDO(2)-lipid IV(A) with laurate in the cytosol. Endotoxin Synthesis (lauroyl transferase) (EC 2.3.1.-), encoded by ECOD_RS08640 or ECOD_RS20560 or ECOD_RS03865 or ECOD_RS02250. MetaNetX MNXR37169.
- KDO(2)-lipid IV(A) with laurate + Myristoyl-ACP (n-C14:0ACP) → acyl carrier protein + KDO(2)-lipid (A) in the cytosol. Endotoxin Synthesis (myristoyl transferase) (EC 2.3.1.-), no gene assigned. MetaNetX MNXR26675.
- ADP-L-glycero-D-manno-heptose + KDO(2)-lipid (A) → ADP + H+ + heptosyl-kdo2-lipidA in the cytosol. heptosyltransferase I (LPS core synthesis) (EC 2.4.1.-), encoded by ECOD_RS12305. MetaNetX MNXR2941.
- ADP-L-glycero-D-manno-heptose + heptosyl-kdo2-lipidA → ADP + H+ + heptosyl-heptosyl-kdo2-lipidA in the cytosol. heptosyltransferase II (LPS core synthesis) (EC 2.4.1.-), encoded by ECOD_RS12300. MetaNetX MNXR2942.
- ATP + heptosyl-heptosyl-kdo2-lipidA → ADP + H+ + phospho-heptosyl-heptosyl-kdo2-lipidA in the cytosol. LPS heptose kinase I (LPS core synthesis) (EC 2.7.1.166), encoded by ECOD_RS12335. MetaNetX MNXR69227.
- ADP-L-glycero-D-manno-heptose + phospho-heptosyl-heptosyl-kdo2-lipidA → ADP + H+ + heptosyl-phospho-heptosyl-heptosyl-kdo2-lipidA in the cytosol. heptosyltransferase III (LPS core synthesis) (EC 2.4.1.-), encoded by ECOD_RS12345. MetaNetX MNXR83108.
- ATP + heptosyl-phospho-heptosyl-heptosyl-kdo2-lipidA → ADP + H+ + phospho-heptosyl-phospho-heptosyl-heptosyl-kdo2-lipidA in the cytosol. LPS heptose kinase II (LPS core synthesis) (EC 2.7.1.167), encoded by ECOD_RS12325. MetaNetX MNXR69228.
- CMP-3-deoxy-D-manno-octulosonate + phospho-heptosyl-phospho-heptosyl-heptosyl-kdo2-lipidA → CMP + H+ + kdo-phospho-heptosyl-phospho-heptosyl-heptosyl-kdo2-lipidA in the cytosol. 3-deoxy-D-manno-octulosonic acid transferase III (LPS core biosynthesis) (EC 2.4.99.12), no gene assigned. MetaNetX MNXR69478.
- dTDP-L-rhamnose + kdo-phospho-heptosyl-phospho-heptosyl-heptosyl-kdo2-lipidA → dTDP + H+ + inner core oligosaccharide lipid A (E coli) in the cytosol. rhamnosyltransferase I (LPS core biosynthesis) (EC 2.4.1.-), no gene assigned. MetaNetX MNXR94267.
- inner core oligosaccharide lipid A (E coli) + UDPglucose → glucosyl-inner core oligosaccharide lipid A + H+ + UDP in the cytosol. glucosyltransferase I (LPS core synthesis) (EC 2.4.1.-), encoded by ECOD_RS12340. MetaNetX MNXR94192.
- glucosyl-inner core oligosaccharide lipid A + UDPglucose → galactosyl-glucosyl-inner core oligosaccharide lipid A + H+ + UDP in the cytosol. galactosyltransferase I (LPS core synthesis) (EC 2.4.1.-), no gene assigned. MetaNetX MNXR69104.
- galactosyl-glucosyl-inner core oligosaccharide lipid A + UDPglucose → glucosyl-galactosyl-glucosyl-inner core oligosaccharide lipid A + H+ + UDP in the cytosol. glucosyltransferase II (LPS core synthesis) (EC 2.4.1.-), encoded by ECOD_RS12330. MetaNetX MNXR69158.
- glucosyl-galactosyl-glucosyl-inner core oligosaccharide lipid A + UDPglucose → glucosyl-glucosyl-galactosyl-glucosyl-inner core oligosaccharide lipid A + H+ + UDP in the cytosol. glucosyltransferase III (LPS core synthesis) (EC 2.4.1.-), no gene assigned. MetaNetX MNXR69159.
- ADP-L-glycero-D-manno-heptose + glucosyl-glucosyl-galactosyl-glucosyl-inner core oligosaccharide lipid A → ADP + core oligosaccharide lipid A + H+ in the cytosol. heptosyltransferase IV (LPS core synthesis) (EC 2.4.1.56), encoded by ECOD_RS12315. MetaNetX MNXR83109.
- CMP-3-deoxy-D-manno-octulosonate + 2,3,23-Tetrakis(beta-hydroxymyristoyl)-D-glucosaminyl-1,6-beta-D-glucosamine 1,4-bisphosphate → CMP + H+ + KDO-lipid IV(A) in the cytosol. 3-deoxy-D-manno-octulosonic acid transferase (EC 2.4.99.12), no gene assigned. MetaNetX MNXR3619.
- Sedoheptulose 7-phosphate ⇌ D-Glycero-D-manno-heptose 7-phosphate in the cytosol. sedoheptulose 7-phosphate isomerase (reversible) (EC 5.3.1.-), no gene assigned. MetaNetX MNXR19002.
- ATP + D-Glycero-D-manno-heptose 7-phosphate → ADP + D-Glycero-D-manno-heptose 1,7-bisphosphate + H+ in the cytosol. D-glycero-D-manno-heptose 7-phosphate kinase (EC 2.7.1.167, 2.7.7.70), no gene assigned. MetaNetX MNXR58824.
- D-Glycero-D-manno-heptose 1,7-bisphosphate + H2O → D-Glycero-D-manno-heptose 1-phosphate + phosphate in the cytosol. D-glycero-D-manno-heptose 1,7-bisphosphate phosphatase (EC 3.1.3.82, 3.1.3.83), encoded by ECOD_RS17310. MetaNetX MNXR2786.
- ATP + D-Glycero-D-manno-heptose 1-phosphate + H+ → ADP-D-glycero-D-manno-heptose + Diphosphate in the cytosol. D-glycero-D-manno-hepose 1-phosphate adenyltransferase (EC 2.7.1.167, 2.7.7.70), no gene assigned. MetaNetX MNXR74523.
- ADP-D-glycero-D-manno-heptose → ADP-L-glycero-D-manno-heptose in the cytosol. ADP-D-glycero-D-manno-heptose epimerase (EC 5.1.3.20), encoded by ECOD_RS12295. MetaNetX MNXR74422.
- dTDP-4-dehydro-6-deoxy-L-mannose(2-) + H+ + NADPH ⇌ dTDP-L-rhamnose + NADP+ in the cytosol. dTDP-4-dehydrorhamnose reductase, reversible (EC 1.1.1.133), no gene assigned. MetaNetX MNXR69950.
- H2O + UDP-3-O-(3-hydroxytetradecanoyl)-N-acetylglucosamine → Acetate + UDP-3-O-(3-hydroxytetradecanoyl)-D-glucosamine in the cytosol. UDP-3-O-acetylglucosamine deacetylase (EC 3.5.1.108), encoded by ECOD_RS16810. MetaNetX MNXR56025.
- (R)-3-Hydroxytetradecanoyl-[acyl-carrier protein] + UDP-3-O-(3-hydroxytetradecanoyl)-D-glucosamine → acyl carrier protein + H+ + UDP-2,3-bis(3-hydroxytetradecanoyl)glucosamine in the cytosol. UDP-3-O-(3-hydroxymyristoyl)glucosamine acyltransferase (EC 2.3.1.191), encoded by ECOD_RS17200. MetaNetX MNXR38093.
- 2,3-Bis(3-hydroxytetradecanoyl)-beta-D-glucosaminyl 1-phosphate + UDP-2,3-bis(3-hydroxytetradecanoyl)glucosamine → H+ + Lipid A Disaccharide + UDP in the cytosol. Lipid A disaccaride synthase (EC 2.4.1.182), encoded by ECOD_RS17215. MetaNetX MNXR55674.
- ATP + Lipid A Disaccharide → ADP + H+ + 2,3,23-Tetrakis(beta-hydroxymyristoyl)-D-glucosaminyl-1,6-beta-D-glucosamine 1,4-bisphosphate in the cytosol. Tetraacyldisaccharide 4kinase (EC 2.7.1.130), encoded by ECOD_RS22365. MetaNetX MNXR5010.
- H2O + UDP-2,3-bis(3-hydroxytetradecanoyl)glucosamine → 2 H+ + 2,3-Bis(3-hydroxytetradecanoyl)-beta-D-glucosaminyl 1-phosphate + UMP in the cytosol. UDP-sugar hydrolase (EC 3.6.1.45), encoded by ECOD_RS23815. MetaNetX MNXR5314.